Xenobiotic tolerance in an organism or community that the file does not name
Subsystem of SRR9219885.asm1 (Gibbons-Lab/2021_microbiome_course_data), a genome-scale metabolic model of an organism or community that the file does not name. It holds 11 reactions and 4 genes.
The model file names no subsystems; reactions are grouped by the subsystem or pathway that their identifiers have in BiGG, VMH, KEGG or MetaCyc, so a group may be only a fragment of its pathway.

reaction | equation | compartment | EC | gene rule | PMID
TNTR1: TNT nitroreductase 4 Hydroxylamino 2 6 dinitrotoluene | H+ + 2 Nicotinamide adenine dinucleotide phosphate - reduced + 2 4 6 Trinitrotoluene => 4 Hydroxylamino 2 6 dinitrotoluene + H2O + 2 Nicotinamide adenine dinucleotide phosphate | cytosol | - | k141_270_45 | -
TNTHAC1: 2 4 6 dinitrotoluene meisenheimer dihydrideTNT derived hydroxylamines condensation | 4 Hydroxylamino 2 6 dinitrotoluene + 2 4 6 trinitrotoluene Meisenheimer dihydride complex => N N bis 3 5 dinitrotolyl amine + H2O + Nitrite | cytosol | - | none (spontaneous) | -
DNTAep: N N bis 3 5 dinitrotolyl  amine extrusion pump | N N bis 3 5 dinitrotolyl amine [cytosol] + H+ [periplasm] => N N bis 3 5 dinitrotolyl amine [extracellular space] + H+ [cytosol] | several | - | k141_130_18 and k141_250_18 | -
TNTR1x: TNT nitroreductase 4 Hydroxylamino 2 6 dinitrotoluene | H+ + 2 Nicotinamide adenine dinucleotide - reduced + 2 4 6 Trinitrotoluene => 4 Hydroxylamino 2 6 dinitrotoluene + H2O + 2 Nicotinamide adenine dinucleotide | cytosol | - | k141_179_4 or k141_270_45 | -
TNTR2: TNT nitroreductase 2 Hydroxylamino 4 6 dinitrotoluene | H+ + 2 Nicotinamide adenine dinucleotide phosphate - reduced + 2 4 6 Trinitrotoluene => 2 Hydroxylamino 4 6 dinitrotoluene + H2O + 2 Nicotinamide adenine dinucleotide phosphate | cytosol | - | k141_270_45 | -
TNTHAC2: 2 4 6 dinitrotoluene meisenheimer dihydrideTNT derived hydroxylamines condensation | 2 Hydroxylamino 4 6 dinitrotoluene + 2 4 6 trinitrotoluene Meisenheimer dihydride complex => N 2 methyl 3 5 dinitrophenyl 4 methyl 3 5 dinitroaniline + H2O + Nitrite | cytosol | - | none (spontaneous) | -
MDNTHAep: N  2 methyl 3 5 dinitrophenyl  4 methyl 3 5 dinitroaniline extrusion pump | N 2 methyl 3 5 dinitrophenyl 4 methyl 3 5 dinitroaniline [cytosol] + H+ [periplasm] => N 2 methyl 3 5 dinitrophenyl 4 methyl 3 5 dinitroaniline [extracellular space] + H+ [cytosol] | several | - | k141_130_18 and k141_250_18 | -
TNTR2x: TNT nitroreductase 2 Hydroxylamino 4 6 dinitrotoluene | H+ + 2 Nicotinamide adenine dinucleotide - reduced + 2 4 6 Trinitrotoluene => 2 Hydroxylamino 4 6 dinitrotoluene + H2O + 2 Nicotinamide adenine dinucleotide | cytosol | - | k141_270_45 | -
TNTR3: TNT nitroreductase Meisenheimer monohydride complex forming | H+ + Nicotinamide adenine dinucleotide phosphate - reduced + 2 2 4 6 Trinitrotoluene => Nicotinamide adenine dinucleotide phosphate + 2 2 4 6 Trinitrotoluene Meisenheimer monohydride complex | cytosol | - | k141_270_45 | -
TNTR4: TNT nitroreductase Meisenheimer dihydride complex forming | H+ + Nicotinamide adenine dinucleotide phosphate - reduced + 2 2 4 6 Trinitrotoluene Meisenheimer monohydride complex => Nicotinamide adenine dinucleotide phosphate + 2 2 4 6 trinitrotoluene Meisenheimer dihydride complex | cytosol | - | k141_270_45 | -
TNTep: 2 4 6 trinitrotoluene extrusion pump | H+ [periplasm] + 2 4 6 Trinitrotoluene [cytosol] => H+ [cytosol] + 2 4 6 Trinitrotoluene [extracellular space] | several | - | k141_130_18 and k141_250_18 | -